One subsystem of 2014_10_29_dead (marichards/methanococcus), a genome-scale metabolic model of an organism or community that the file does not name: 5 reactions and 5 genes.
The model file names no subsystems; reactions are grouped by the subsystem or pathway that their identifiers have in BiGG, VMH, KEGG or MetaCyc, so a group may be only a fragment of its pathway.

1. Isocitrate:NADP+ oxidoreductase (decarboxylating), EC 1.1.1.42
   NADP + D-threo-Isocitrate <=> CO2 + NADPH + 2-oxoglutarate  (cytosol)
   Genes: mmp0880

2. membrane alanyl aminopeptidase, EC 3.4.11.2, 3.4.11.1, 3.4.11.23, 3.4.13.3
   H2O + Cys-Gly <=> Glycine + L-Cysteine  (cytosol)
   Genes: mmp1204 or mmp1444

3. gamma-L-Glutamyl-L-cysteine:glycine ligase (ADP-forming), EC 6.3.2.3
   ATP + Glycine + gamma-Glutamylcysteine => H + Phosphate + ADP + GSH  (cytosol)
   Genes: mmp1600

4. glutathione hydralase (periplasmic), EC 2.3.2.2, 3.4.11.4
   H2O + GSH => L-Glutamate + Cys-Gly  (cytosol)

5. L-Glutamate:L-cysteine gamma-ligase (ADP-forming), EC 6.3.2.2
   ATP + L-Glutamate + L-Cysteine => H + Phosphate + ADP + gamma-Glutamylcysteine  (cytosol)
   Genes: mmp0437

Subsystem: Glutathione metabolism